Sphingolipid metabolism in Spirochaeta caldaria (strain ATCC 51460 / DSM 7334 / H1)
Subsystem of Path2Models BMID000000141946, a genome-scale metabolic model of Spirochaeta caldaria (strain ATCC 51460 / DSM 7334 / H1). It holds 3 reactions and 4 genes.
The model assigns no subsystems; reactions are grouped by the KEGG pathway of their KEGG reaction, so a group may be only a fragment of its pathway. Arrows are two-way because the pipeline did not curate directions.

1. Digalactosylceramide galactohydrolase (MNXR54757_i), EC 3.2.1.22
   H2O + lactosyl-N-acylsphingosine ⇌ D-galactosyl-N-acylsphingosine + D-galactopyranose  (intracellular)
   Genes: Spica_0299 or Spica_2220 or Spica_2490

2. D-Glucosyl-N-acylsphingosine glucohydrolase (MNXR14480_i), EC 3.2.1.45, 3.2.1.62
   H2O + beta-D-glucosyl-(1<->1)-ceramide ⇌ N-acylsphingosine + D-glucopyranose  (intracellular)
   Genes: Spica_2177

3. UDP-glucose:N-acylsphingosine D-glucosyltransferase (MNXR56950_i), EC 2.4.1.80
   H(+) + UDP + beta-D-glucosyl-(1<->1)-ceramide ⇌ N-acylsphingosine + UDP-D-glucose(2-)  (intracellular)
   Genes: Spica_2177